reduced_model_WT_P2_Bio141_with_exchange_reactions (LewisLabUCSD/iCHO3K): D-ALANINE METABOLISM
Organism: an organism or community that the file does not name
3 reactions and 3 genes.

- d-alanine [cytosol] => d-alanine [peroxisome]. D-Alanine transport to perixosome, no gene assigned.
- h2o + o2 + d-alanine => pyruvate + hydrogen peroxide + ammonium in the peroxisome. D-Alanine Oxidase (x) (EC 1.4.3.19, 1.4.3.3), encoded by Dao.
- proton [cytosol] + pyruvate [cytosol] <=> pyruvate [peroxisome] + proton [peroxisome]. pyruvate peroxisomal transport via proton symport, encoded by Slc16a1 or Slc16a7.